115711.10 (emmamglass/PATHGENN): Riboflavin metabolism
Organism: Chlamydia pneumoniae AR39
9 reactions and 7 genes.
The model file names no subsystems; reactions are grouped by the subsystem or pathway that their identifiers have in BiGG, VMH, KEGG or MetaCyc, so a group may be only a fragment of its pathway.
The model names genes by KEGG entries, such as cpn:CPn0872. These are probably homologs, not this organism's own genes.

- D-Ribulose5-phosphate -> Formate + 3-4-dihydroxy-2-butanone4-phosphate + H+ in the cytosol. 3,4-Dihydroxy-2-butanone 4-phosphate synthase (EC 4.1.99.12), encoded by cpn:CPn0872.
- 4--1-D-Ribitylamino-5-aminouracil + 3-4-dihydroxy-2-butanone4-phosphate -> 6-7-Dimethyl-8--1-D-ribityllumazine + 2 H2O + Phosphate + H+ in the cytosol. 5-amino-6-(D-ribitylamino)uracil butanedionetransferase (EC 2.5.1.78), encoded by cpn:CPn0873.
- H+ + 2 6-7-Dimethyl-8--1-D-ribityllumazine -> Riboflavin + 4--1-D-Ribitylamino-5-aminouracil in the cytosol. 6,7-Dimethyl-8-(1-D-ribityl)lumazine:6,7-dimethyl-8-(1-D-ribityl) (EC 2.5.1.9), encoded by cpn:CPn0532.
- Riboflavin + ATP <-> FMN + ADP in the cytosol. ATP:riboflavin 5'-phosphotransferase (EC 2.7.1.26), encoded by sbr:SY1_23010 or cpa:CP_0437.
- ATP + FMN -> FAD + PPi in the cytosol. ATP:FMN adenylyltransferase (EC 2.7.7.2), encoded by sbr:SY1_23010 or cpa:CP_0437.
- 3 H2O + GTP -> 2,5-Diamino-6-(5'-phosphoribosylamino)-4-pyrimidineone + PPi + Formate + 3 H+ in the cytosol. GTP 7,8-8,9-dihydrolase (diphosphate-forming) (EC 3.5.4.25), encoded by cpn:CPn0872.
- H2O + H+ + 2,5-Diamino-6-(5'-phosphoribosylamino)-4-pyrimidineone -> 5-Amino-6--5-phosphoribosylaminouracil + NH3 in the cytosol. 2,5-Diamino-6-hydroxy-4-(5-phosphoribosylamino)-pyrimidine 2-aminohydrolase (EC 3.5.4.26), encoded by cpn:CPn0871.
- NADP + 5-Amino-6--5-phosphoribitylaminouracil <-> NADPH + H+ + 5-Amino-6--5-phosphoribosylaminouracil in the cytosol. 5-Amino-6-(5-Phosphoribitylamino)Uracil:Nadp+ 1'-Oxidoreductase (EC 1.1.1.193), encoded by cpn:CPn0871.
- 5-Amino-6--5-phosphoribitylaminouracil + H2O -> Phosphate + 4--1-D-Ribitylamino-5-aminouracil in the cytosol. 5-amino-6-(5-phosphoribitylamino)uracil phosphatase (EC 3.1.3.-, 3.1.3.104), encoded by efc:EFAU004_02530.